AGORA2 Bacteroides nov ERR1022456: Vitamin B2 metabolism
Organism: Bacteroides nov ERR1022456
12 reactions and 12 genes.

1. 3,4-Dihydroxy-2-butanone-4-phosphate synthase (DB4PS), EC 4.1.99.12
   D-ribulose 5-phosphate(2-) -> 3,4-dihydroxy-2-butanone 4-phosphate + Formate + H+  (cytosol)
   Genes: (ERR1022456.contigs.RAST.CDS.1618 or ERR1022456.contigs.RAST.CDS.1882) and (ERR1022456.contigs.RAST.CDS.1618 or ERR1022456.contigs.RAST.CDS.1882)

2. riboflavin synthase (RBFSa), EC 2.5.1.9
   4-(1-D-Ribitylamino)-5-aminouracil + 3,4-dihydroxy-2-butanone 4-phosphate -> 6,7-Dimethyl-8-(1-D-ribityl)lumazine + 2 H2O + phosphate  (cytosol)
   Genes: ERR1022456.contigs.RAST.CDS.1074

3. riboflavin synthase (RBFSb), EC 2.5.1.9
   2 6,7-Dimethyl-8-(1-D-ribityl)lumazine -> 4-(1-D-Ribitylamino)-5-aminouracil + Riboflavin  (cytosol)
   Genes: ERR1022456.contigs.RAST.CDS.1713

4. Riboflavin Kinase (RBFK), EC 2.7.1.26
   ATP + Riboflavin -> ADP + FMN + H+  (cytosol)
   Genes: ERR1022456.contigs.RAST.CDS.1990 and ERR1022456.contigs.RAST.CDS.1990

5. FMN Adenylyltransferase (FMNAT), EC 2.7.7.2
   ATP + FMN + H+ -> FAD + Diphosphate  (cytosol)
   Genes: ERR1022456.contigs.RAST.CDS.1990 and ERR1022456.contigs.RAST.CDS.1990

6. Ferroxidase (FERO), EC 1.16.3.1
   4 Fe2+ + 4 H+ + O2 -> 4 Fe3+ + 2 H2O  (cytosol)
   Genes: ERR1022456.contigs.RAST.CDS.385

7. GTP cyclohydrolase II (GTPCII), EC 3.5.4.25
   GTP + 3 H2O -> 2,5-Diamino-6-hydroxy-4-(5-phosphoribosylamino)-pyrimidine + Formate + 2 H+ + Diphosphate  (cytosol)
   Genes: ERR1022456.contigs.RAST.CDS.1618 or ERR1022456.contigs.RAST.CDS.1882

8. diaminohydroxyphosphoribosylaminopyrimidine deaminase (DHPPDA), EC 3.5.4.26
   2,5-Diamino-6-hydroxy-4-(5-phosphoribosylamino)-pyrimidine + H2O + H+ -> 5-Amino-6-(5-phosphoribosylamino)uracil + Ammonium  (cytosol)
   Genes: ERR1022456.contigs.RAST.CDS.1350 and ERR1022456.contigs.RAST.CDS.1350

9. 5-amino-6-(5-phosphoribosylamino)uracil reductase (APRAUR), EC 1.1.1.193
   5-Amino-6-(5-phosphoribosylamino)uracil + H+ + NADPH -> 5-Amino-6-(5-phosphoribitylamino)uracil + NADP+  (cytosol)
   Genes: ERR1022456.contigs.RAST.CDS.1350

10. pyrimidine phosphatase (PMDPHT), EC 3.1.3.-
   5-Amino-6-(5-phosphoribitylamino)uracil + H2O -> 4-(1-D-Ribitylamino)-5-aminouracil + phosphate  (cytosol)

11. GTP diphosphokinase (GTPDPK), EC 2.7.6.5
   ATP + GTP -> AMP + Guanosine 3-diphosphate 5-triphosphate + H+  (cytosol)
   Genes: ERR1022456.contigs.RAST.CDS.3269 or ERR1022456.contigs.RAST.CDS.643

12. 5-Nucleotidase (dTMP) (NTD5_a), EC 3.1.3.35, 3.1.3.5, 3.1.3.89
   H2O + NMN -> phosphate + N-Ribosylnicotinamide  (cytosol)
   Genes: ERR1022456.contigs.RAST.CDS.2819 or ERR1022456.contigs.RAST.CDS.1564 or ERR1022456.contigs.RAST.CDS.1563